One subsystem of AGORA 1.03 Anaerostipes hadrus DSM 3319, a genome-scale metabolic model of Anaerostipes hadrus DSM 3319: 5 reactions and 4 genes.

- Acetyl-CoA + L-glutamate(1-) → N-acetyl-L-glutamate(2-) + CoA + H+ in the cytosol. N-acetylglutamate synthase (EC 2.3.1.1), encoded by 649757.3.peg.1071.
- 2-acetamido-5-oxopentanoate + NADP+ + phosphate ⇌ N-acetyl-L-gamma-glutamyl phosphate(3-) + H+ + NADPH in the cytosol. N-acetyl-g-glutamyl-phosphate reductase (EC 1.2.1.38), encoded by 649757.3.peg.1072.
- L-Glutamate 5-semialdehyde → 1-Pyrroline-5-carboxylate + H2O + H+ in the cytosol. L-Glutamate 5-Semialdehyde Dehydratase (Spontaneous), no gene assigned.
- Carbamoyl phosphate + Ornithine ⇌ L-citrulline + H+ + phosphate in the cytosol. ornithine carbamoyltransferase (EC 2.1.3.3), encoded by g.32259.CDS.356.
- H+ + Ornithine → CO2 + Putrescine in the cytosol. Ornithine Decarboxylase (EC 4.1.1.17), encoded by g.32259.CDS.1714.

Subsystem: Urea cycle